One subsystem of Enterobacter_aerogenes (ChildrenGutMicrobialGEMs), a genome-scale metabolic model of Klebsiella aerogenes: 3 reactions and 1 gene.

1. salicylate,NADH:oxygen oxidoreductase, EC 1.14.13.1
   2 H+ + NADH + O2 + 4-Hydroxymethylsalicylate -> CO2 + H2O + NAD + 4-Hydroxymethylcatechol  (cytosol)
   Genes: kb|g.55.peg.3187

2. salicylate,NADH:oxygen oxidoreductase, EC 1.14.13.1
   2 H+ + NADH + O2 + m-Cresotic acid -> CO2 + H2O + NAD + 4-Methylcatechol  (cytosol)
   Genes: kb|g.55.peg.3187

3. salicylate,NADH:oxygen oxidoreductase, EC 1.14.13.1
   2 H+ + NADH + O2 + 3-Methylsalicylate -> CO2 + H2O + NAD + 3-Methylcatechol  (cytosol)
   Genes: kb|g.55.peg.3187

Subsystem: Naphthalene degradation